Heme synthesis in Bacillus cereus VD166
Subsystem of AGORA2 Bacillus cereus VD166, a genome-scale metabolic model of Bacillus cereus VD166, version 2.01. It holds 10 reactions and 16 genes.

- L-Glutamate 1-semialdehyde <=> 5-Amino-4-oxopentanoate in the cytosol. glutamate-1-semialdehyde aminotransferase (EC 5.4.3.8), encoded by IK9_RS02175 or IK9_RS23855.
- 2 5-Amino-4-oxopentanoate => 2 H2O + H+ + Porphobilinogen in the cytosol. Porphobilinogen Synthase (EC 4.2.1.24), encoded by IK9_RS02170.
- H2O + 4 Porphobilinogen => Hydroxymethylbilane + 4 Ammonium in the cytosol. Hydroxymethylbilane Synthase (EC 2.5.1.61, 4.3.1.8), encoded by IK9_RS02160.
- Hydroxymethylbilane => H2O + Uroporphyrinogen III in the cytosol. Uroporphyrinogen-Iii Synthase (EC 4.2.1.75), encoded by (WP_000992353.1 or IK9_RS02165 or IK9_RS13975) or (WP_000598123.1 or IK9_RS13195).
- 4 H+ + Uroporphyrinogen III => 4 CO2 + Coproporphyrinogen III in the cytosol. Uroporphyrinogen Decarboxylase (Uroporphyrinogen Iii) (EC 4.1.1.37), encoded by IK9_RS18850.
- Coproporphyrinogen III + 2 H+ + O2 => 2 CO2 + 2 H2O + Protoporphyrinogen IX in the cytosol. Coproporphyrinogen Oxidase (O2 Required) (EC 1.3.3.3), encoded by IK9_RS02885.
- 3 O2 + 2 Protoporphyrinogen IX => 6 H2O + 2 Protoporphyrin in the cytosol. protoporphyrin hydrolase (EC 1.3.3.4), encoded by IK9_RS12860 or IK9_RS18840.
- Fe2+ + Protoporphyrin => 2 H+ + Protoheme in the cytosol. Ferrochelatase, Cytosol, encoded by IK9_RS18510 or IK9_RS18845.
- Farnesyl diphosphate + H2O + Protoheme => Heme O + Diphosphate in the cytosol. Heme O synthase (EC 2.5.1.-), encoded by IK9_RS04815.
- UroporphyrinogenI + 4 H+ => 4 CO2 + Coproporphyrinogen I in the cytosol. uroporphyrinogen decarboxylase (uroporphyrinogen I) (EC 4.1.1.37), encoded by IK9_RS18850.

Genes: IK9_RS02885, IK9_RS18510, IK9_RS18845, IK9_RS02175, IK9_RS23855, IK9_RS04815, IK9_RS02160, IK9_RS02170, IK9_RS12860, IK9_RS18840, WP_000992353.1, IK9_RS02165, IK9_RS13975, WP_000598123.1, IK9_RS13195, IK9_RS18850